modelTryMod (ZenglerLab/Thauera): Tyrosine, Tryptophan, and Phenylalanine Metabolism
Organism: an organism or community that the file does not name
22 reactions and 20 genes.

reaction | equation | compartment | EC | gene rule | PMID
3-deoxy-D-arabino-heptulosonate 7-phosphate synthetase | Phosphoenolpyruvate + D-Erythrose 4-phosphate + H2O → Phosphate + 2-Dehydro-3-deoxy-D-arabino-heptonate 7-phosphate | cytosol | 2.5.1.54 | (TMZ1T_RS07710) or (TMZ1T_RS11075) | -
3-dehydroquinate synthase | 2-Dehydro-3-deoxy-D-arabino-heptonate 7-phosphate → Phosphate + 3-Dehydroquinate | cytosol | 4.2.3.4 | TMZ1T_RS04100 | -
3-dehydroquinate dehydratase, irreversible | 3-Dehydroquinate → 3-Dehydroshikimate + H2O | cytosol | 4.2.1.10 | b1693 | -
Shikimate dehydrogenase | H+ + 3-Dehydroshikimate + NADPH ⇌ Shikimate + NADP+ | cytosol | 1.1.1.25, 1.1.1.282 | (TMZ1T_RS17840) or (TMZ1T_RS17840) | -
Shikimate kinase | Shikimate + ATP → H+ + ADP + Shikimate 5-phosphate | cytosol | 2.7.1.71 | (TMZ1T_RS04095) or (TMZ1T_RS15050) | -
3-phosphoshikimate 1-carboxyvinyltransferase | Phosphoenolpyruvate + Shikimate 5-phosphate ⇌ Phosphate + 5-O-(1-Carboxyvinyl)-3-phosphoshikimate | cytosol | 2.5.1.19 | TMZ1T_RS14515 | -
Chorismate synthase | 5-O-(1-Carboxyvinyl)-3-phosphoshikimate → Phosphate + Chorismate | cytosol | 4.2.3.5 | TMZ1T_RS14705 | -
Anthranilate synthase | Chorismate + L-Glutamine → H+ + L-Glutamate + Anthranilate + Pyruvate | cytosol | 4.1.3.27 | (TMZ1T_RS05035) and (TMZ1T_RS05030) | -
Anthranilate phosphoribosyltransferase | Anthranilate + 5-Phospho-alpha-D-ribose 1-diphosphate → N-(5-Phospho-D-ribosyl)anthranilate + Diphosphate | cytosol | 2.4.2.18 | (TMZ1T_RS05030) or (TMZ1T_RS05035) | -
Phosphoribosylanthranilate isomerase (irreversible) | N-(5-Phospho-D-ribosyl)anthranilate → 1-(2-Carboxyphenylamino)-1-deoxy-D-ribulose 5-phosphate | cytosol | 5.3.1.24 | (TMZ1T_RS05040) or (TMZ1T_RS14650) | -
Indole-3-glycerol-phosphate synthase | H+ + 1-(2-Carboxyphenylamino)-1-deoxy-D-ribulose 5-phosphate → C'-(3-Indolyl)-glycerol 3-phosphate + H2O + CO2 | cytosol | 4.1.1.48 | (TMZ1T_RS05040) or (TMZ1T_RS14650) | -
Tryptophan synthase (indoleglycerol phosphate) | C'-(3-Indolyl)-glycerol 3-phosphate → Glyceraldehyde 3-phosphate + Indole | cytosol | 4.1.2.8, 4.2.1.20 | (TMZ1T_RS14640) and (TMZ1T_RS14645) | -
Tryptophan synthase (indole) | L-Serine + Indole → L-Tryptophan + H2O | cytosol | 4.2.1.122, 4.2.1.20 | (TMZ1T_RS14640) and (TMZ1T_RS14645) | -
Tryptophanase (L-tryptophan) | L-Tryptophan + H2O ⇌ Ammonium + Indole + Pyruvate | cytosol | 4.1.99.1 | TMZ1T_RS08855 | -
Tryptophan synthase (indoleglycerol phosphate) | L-Serine + C'-(3-Indolyl)-glycerol 3-phosphate → Glyceraldehyde 3-phosphate + L-Tryptophan + H2O | cytosol | 4.2.1.20 | (TMZ1T_RS14640) and (TMZ1T_RS14645) | -
Phenylalanine transaminase | 2-Oxoglutarate + L-Phenylalanine ⇌ Phenylpyruvate + L-Glutamate | cytosol | 2.6.1.1, 2.6.1.5, 2.6.1.57 | (TMZ1T_RS11585) or (TMZ1T_RS05915) | -
Tyrosine transaminase | 2-Oxoglutarate + L-Tyrosine ⇌ 3-(4-Hydroxyphenyl)pyruvate + L-Glutamate | cytosol | 2.6.1.1, 2.6.1.5, 2.6.1.57 | (TMZ1T_RS11585) or (TMZ1T_RS05915) | -
Chorismate mutase | Chorismate → Prephenate | cytosol | 5.4.99.5 | TMZ1T_RS14530 | -
Prephenate dehydratase | H+ + Prephenate → Phenylpyruvate + H2O + CO2 | cytosol | 4.2.1.51, 4.2.1.91 | TMZ1T_RS14530 | -
Prephenate dehydrogenase | NAD+ + Prephenate → 3-(4-Hydroxyphenyl)pyruvate + NADH + CO2 | cytosol | 1.3.1.12 | b2600 | -
Quinate dehydrogenase (NADP) | NADP+ + Quinate → 2 H+ + 3-Dehydroquinate + NADPH | cytosol | - | TMZ1T_RS17840 | -
Quinate dehydrogenase | NAD+ + Quinate → 2 H+ + 3-Dehydroquinate + NADH | cytosol | 1.1.1.24, 1.1.1.282 | TMZ1T_RS17840 | -